Cardiolipin Biosynthesis CL(a-13:0/19:0/22:0/i-22:0) (SMP0245368)

Organism: Homo sapiens
Category: Metabolite Pathway / Metabolic

Description
Cardiolipin (CL) is an important component of the inner mitochondrial membrane where it constitutes about 20% of the total lipid composition. It is essential for the optimal function of numerous enzymes that are involved in mitochondrial energy metabolism (Wikipedia). Cardiolipin biosynthesis occurs mainly in the mitochondria, but there also exists an alternative synthesis route for CDP-diacylglycerol that takes place in the endoplasmic reticulum. This second route may supplement this pathway. All membrane-localized enzymes are coloured dark green in the image. First, dihydroxyacetone phosphate (or glycerone phosphate) from glycolysis is used by the cytosolic enzyme glycerol-3-phosphate dehydrogenase [NAD(+)] to synthesize sn-glycerol 3-phosphate. Second, the mitochondrial outer membrane enzyme glycerol-3-phosphate acyltransferase esterifies an acyl-group to the sn-1 position of sn-glycerol 3-phosphate to form 1-acyl-sn-glycerol 3-phosphate (lysophosphatidic acid or LPA). Third, the enzyme 1-acyl-sn-glycerol-3-phosphate acyltransferase converts LPA into phosphatidic acid (PA or 1,2-diacyl-sn-glycerol 3-phosphate) by esterifying an acyl-group to the sn-2 position of the glycerol backbone. PA is then transferred to the inner mitochondrial membrane to continue cardiolipin synthesis. Fourth, magnesium-dependent phosphatidate cytidylyltransferase catalyzes the conversion of PA into CDP-diacylglycerol. Fifth, CDP-diacylglycerol--glycerol-3-phosphate 3-phosphatidyltransferase synthesizes phosphatidylglycerophosphate (PGP). Sixth, phosphatidylglycerophosphatase and protein-tyrosine phosphatase dephosphorylates PGP to form phosphatidylglycerol (PG). Last, cardiolipin synthase catalyzes the synthesis of cardiolipin by transferring a phosphatidyl group from a second CDP-diacylglycerol to PG. It requires a divalent metal cation cofactor.

Proteins
Glycerol-3-phosphate dehydrogenase [NAD(+)], cytoplasmic (GPD1, P21695); 1-Acyl-sn-glycerol-3-phosphate acyltransferase epsilon (AGPAT5, Q9NUQ2); Phosphatidate cytidylyltransferase 2 (CDS2, O95674); CDP-diacylglycerol--glycerol-3-phosphate 3-phosphatidyltransferase, mitochondrial (PGS1, Q32NB8); Phosphatidylglycerophosphatase and protein-tyrosine phosphatase 1 (PTPMT1, Q8WUK0); Cardiolipin synthase (CRLS1, Q9UJA2); Glycerol-3-phosphate acyltransferase

Genes in the diagram
GPAM

Metabolites
Anteisotridecanoyl-CoA; Coenzyme A; Cytidine monophosphate; Cytidine triphosphate; Dihydroxyacetone phosphate; Glycerol 3-phosphate; Hydrogen Ion; LysoPA(a-13:0/0:0); NAD; NADH; Nonadecanoyl-CoA; PG(16:0/16:0); Phosphate; Pyrophosphate; Water

Reactions among these elements
1. Dihydroxyacetone phosphate + NADH => Glycerol 3-phosphate + NAD; enzyme: Glycerol-3-phosphate dehydrogenase [NAD(+)], cytoplasmic (GPD1)
2. Anteisotridecanoyl-CoA + Glycerol 3-phosphate => Coenzyme A + LysoPA(a-13:0/0:0); enzyme: Glycerol-3-phosphate acyltransferase (GPAM)

References
PMID 16678169, PMID 21173190, PMID 22409430, PMID 18238778, PMID 16460752, PMID 24549054, PMID 7772607, PMID 14702039, PMID 17974005